One subsystem of ecoli-GEM (hongzhonglu/AlphaGEM), a genome-scale metabolic model of Escherichia coli str. K-12 substr. MG1655: 116 reactions and 84 genes.
The model file names no subsystems; reactions are grouped by the subsystem or pathway that their identifiers have in BiGG, VMH, KEGG or MetaCyc, so a group may be only a fragment of its pathway.

1. Hydrogen sulfide oxidation
   2 O2 + Hydrogen sulfide => Sulfate + 2 H+  (cytoplasm)

2. o2 transport via diffusion (periplasm)
   O2 [peroxisome] <=> O2 [cytoplasm]

3. sulfate transport via ABC system (periplasm), EC 3.6.3.25
   H2O [cytoplasm] + Sulfate [peroxisome] + ATP [cytoplasm] => Sulfate [cytoplasm] + H+ [cytoplasm] + Phosphate [cytoplasm] + ADP [cytoplasm]
   Genes: (cysW and cysU and cysA and cysP) or (modB and modC and modA) or (cysA and cysW and cysU and sbp)

4. thiosulfate transport via ABC system (periplasm), EC 3.6.3.25
   H2O [cytoplasm] + ATP [cytoplasm] + Thiosulfate [peroxisome] => H+ [cytoplasm] + Phosphate [cytoplasm] + ADP [cytoplasm] + Thiosulfate [cytoplasm]
   Genes: (cysW and cysA and cysU and sbp) or (cysA and cysP and cysU and cysW)

5. FMNH2-dependent monooxygenase, EC 1.14.14.5
   O2 + Reduced FMN + Isethionic acid => H2O + Glycolaldehyde + Sulfite + H+ + FMN  (cytoplasm)
   Genes: ssuD

6. ferroxamine transport via ABC system (periplasm)
   H2O [cytoplasm] + ATP [cytoplasm] + ferroxamine [peroxisome] => H+ [cytoplasm] + Phosphate [cytoplasm] + ADP [cytoplasm] + ferroxamine [cytoplasm]
   Genes: fhuD and fhuB and fhuC

7. ferroxamine reductase
   FADH2 + 2 ferroxamine => 2 H+ + 2 Fe2+ + FAD + 2 feoxam__un  (cytoplasm)
   Genes: fhuF

8. iron (Fe+2) transport out via proton antiport (periplasm)
   H+ [peroxisome] + Fe2+ [cytoplasm] => H+ [cytoplasm] + Fe2+ [peroxisome]
   Genes: fieF

9. iron (II) transport via ABC system (periplasm)
   H2O [cytoplasm] + Fe2+ [peroxisome] + ATP [cytoplasm] => H+ [cytoplasm] + Fe2+ [cytoplasm] + Phosphate [cytoplasm] + ADP [cytoplasm]
   Genes: feoB

10. ferroxidase
   O2 + 4 H+ + 4 Fe2+ => 2 H2O + 4 Fe3+  (peroxisome)
   Genes: cueO or bfr

11. iron (III) transport via ABC system (periplasm to cytoplasm), EC 3.6.3.30
   H2O [cytoplasm] + Fe3+ [peroxisome] + ATP [cytoplasm] => H+ [cytoplasm] + Fe3+ [cytoplasm] + Phosphate [cytoplasm] + ADP [cytoplasm]

12. iron (II) transport in via proton symport (periplasm)
   H+ [peroxisome] + Fe2+ [peroxisome] => H+ [cytoplasm] + Fe2+ [cytoplasm]
   Genes: mntH

13. iron (+2) transport in via permease (no H+)
   Fe2+ [peroxisome] => Fe2+ [cytoplasm]
   Genes: zupT

14. ferroxamine (minus Fe3) secretion (to periplasm)
   H+ [peroxisome] + feoxam__un [cytoplasm] => H+ [cytoplasm] + feoxam__un [peroxisome]

15. ferroxamine (minus Fe3) secretion (to extracellular)
   H+ [peroxisome] + feoxam__un [peroxisome] => H+ [cytoplasm] + feoxam__un [extracellular]

16. ferroxamine Fe3-loading reaction (spontaneous)
   Fe3+ + feoxam__un => ferroxamine  (extracellular)

17. ferroxamine reductase
   Reduced FMN + 2 ferroxamine => 2 H+ + 2 Fe2+ + 2 feoxam__un + FMN  (cytoplasm)
   Genes: fhuF

18. ferroxamine reductase
   2 ferroxamine + Reduced riboflavin => 2 H+ + 2 Fe2+ + 2 feoxam__un + Riboflavin  (cytoplasm)
   Genes: fhuF

19. Fe-enterobactin transport via ABC system (periplasm), EC 3.6.3.34
   H2O [cytoplasm] + ATP [cytoplasm] + Fe-enterobactin [peroxisome] => H+ [cytoplasm] + Phosphate [cytoplasm] + ADP [cytoplasm] + Fe-enterobactin [cytoplasm]
   Genes: fepG and fepB and fepD and fepC

20. Fe-enterobactin reduction (Fe(III)-unloading)
   FADH2 + 2 Fe-enterobactin => 2 H+ + 2 Fe2+ + 2 Enterochelin + FAD  (cytoplasm)

21. Enterochelin Esterase, EC 3.1.1
   3 H2O + Enterochelin => 3 2,3-dihydroxybenzoylserine + 3 H+  (cytoplasm)
   Genes: fes

22. Fe-enterobactin reduction (Fe(III)-unloading)
   2 Fe-enterobactin + Reduced riboflavin => 2 H+ + 2 Fe2+ + 2 Enterochelin + Riboflavin  (cytoplasm)

23. Fe-enterobactin reduction (Fe(III)-unloading)
   Reduced FMN + 2 Fe-enterobactin => 2 H+ + 2 Fe2+ + 2 Enterochelin + FMN  (cytoplasm)

24. Enterochelin Esterase (Fe containing)
   H2O + Fe-enterobactin => ferric (2,3-dihydroxybenzoylserine)3  (cytoplasm)
   Genes: fes

25. Fe(III)-(2,3-dihydroxybenzoylserine)3 reductase via NADPH
   NADPH + 2 ferric (2,3-dihydroxybenzoylserine)3 => 2 (2,3-dihydroxybenzoylserine)3 + 3 H+ + 2 Fe2+ + NADP+  (cytoplasm)
   Genes: nfeF

26. Fe-enterobactin reduction via nadph
   NADPH + 2 Fe-enterobactin => H+ + 2 Fe2+ + NADP+ + 2 Enterochelin  (cytoplasm)
   Genes: nfeF

27. ferrichrome transport via ABC system (periplasm), EC 3.6.3.34
   H2O [cytoplasm] + ATP [cytoplasm] + Ferrichrome [peroxisome] => H+ [cytoplasm] + Phosphate [cytoplasm] + ADP [cytoplasm] + Ferrichrome [cytoplasm]
   Genes: fhuB and fhuD and fhuC

28. Ferrichrome reductase
   2 Ferrichrome + Reduced riboflavin => 2 H+ + 2 Fe2+ + 2 fecrm__un + Riboflavin  (cytoplasm)

29. ferrichrome (minus Fe) secretion (to periplasm)
   H+ [peroxisome] + fecrm__un [cytoplasm] => H+ [cytoplasm] + fecrm__un [peroxisome]

30. ferrichrome (minus Fe) secretion (to extracellular)
   H+ [peroxisome] + fecrm__un [peroxisome] => H+ [cytoplasm] + fecrm__un [extracellular]

31. ferrichrome Fe(III)-loading reaction (spontaneous)
   Fe3+ + fecrm__un => Ferrichrome  (extracellular)

32. Ferrichrome reductase
   FADH2 + 2 Ferrichrome => 2 H+ + 2 Fe2+ + FAD + 2 fecrm__un  (cytoplasm)

33. Ferrichrome reductase
   Reduced FMN + 2 Ferrichrome => 2 H+ + 2 Fe2+ + 2 fecrm__un + FMN  (cytoplasm)

34. iron transport from ferric-dicitrate via ABC system (periplasm)
   H2O [cytoplasm] + ATP [cytoplasm] + Fe(III)dicitrate [peroxisome] => 2 Citrate [cytoplasm] + H+ [cytoplasm] + Fe3+ [cytoplasm] + Phosphate [cytoplasm] + ADP [cytoplasm]
   Genes: fecE and fecD and fecC and fecB

35. FMNH2-dependent monooxygenase (ethanesulfonate)
   O2 + Reduced FMN + ethanesulfonate => Acetaldehyde + H2O + Sulfite + H+ + FMN  (cytoplasm)
   Genes: ssuD

36. FMNH2-dependent monooxygenase (butanesulfonate), EC 1.14.14.5
   O2 + Reduced FMN + butanesulfonate => H2O + Butanal + Sulfite + H+ + FMN  (cytoplasm)
   Genes: ssuD

37. enterochelin transport (secretion periplasm)
   H+ [peroxisome] + Enterochelin [peroxisome] => H+ [cytoplasm] + Enterochelin [extracellular]
   Genes: tolC

38. enterobactin Fe(III) binding (spontaneous)
   Fe3+ + Enterochelin => Fe-enterobactin  (extracellular)

39. FMNH2-dependent monooxygenase (sulfoacetate)
   O2 + Reduced FMN + sulfoacetate => H2O + Sulfite + H+ + Glyoxylate + FMN  (cytoplasm)
   Genes: ssuD

40. Cyanide sulfurtransferase (periplasmic)
   Hydrogen cyanide + Thiosulfate => Sulfite + Thiocyanate + H+  (peroxisome)
   Genes: pspE

41. Copper (Cu +1) ABC transporter (periplasm), EC 3.6.3.54
   H2O [cytoplasm] + ATP [cytoplasm] + Cu+ [cytoplasm] => H+ [cytoplasm] + Phosphate [cytoplasm] + ADP [cytoplasm] + Cu+ [peroxisome]
   Genes: copA

42. Cuprous Oxidase (Cu+1), EC 1.16.3
   O2 + 4 H+ + 4 Cu+ => 2 H2O + 4 Cu2+  (peroxisome)
   Genes: cueO

43. copper transport in via permease (no H+)
   Cu2+ [peroxisome] => Cu2+ [cytoplasm]
   Genes: zupT

44. Copper (Cu+2) ABC transporter (periplasm), EC 3.6.3, 3.6.3.4
   H2O [cytoplasm] + Cu2+ [cytoplasm] + ATP [cytoplasm] => H+ [cytoplasm] + Cu2+ [peroxisome] + Phosphate [cytoplasm] + ADP [cytoplasm]
   Genes: zntA

45. Mercury (Hg+2) ABC transporter (periplasm)
   H2O [cytoplasm] + Hg2+ [cytoplasm] + ATP [cytoplasm] => Hg2+ [peroxisome] + H+ [cytoplasm] + Phosphate [cytoplasm] + ADP [cytoplasm]
   Genes: zntA

46. NO transport (diffusion)
   Nitric oxide [peroxisome] <=> Nitric oxide [cytoplasm]

47. nitrious oxide transport (diffusion)
   Nitrous oxide [peroxisome] <=> Nitrous oxide [cytoplasm]

48. FMNH2-dependent monooxygenase (methanesulfonate), EC 1.14.14.34, 1.14.14.5, 1.14.14.
   O2 + methanesulfonate + Reduced FMN => H2O + Formaldehyde + Sulfite + H+ + FMN  (cytoplasm)
   Genes: ssuD

49. aerobactin reductase
   2 arbtn__fe3 + FADH2 => 2 H+ + 2 Fe2+ + 2 aerobactin minus Fe3 + FAD  (cytoplasm)

50. aerobactin secretion (to periplasm)
   H+ [peroxisome] + aerobactin minus Fe3 [cytoplasm] => H+ [cytoplasm] + aerobactin minus Fe3 [peroxisome]

51. aerobactin reductase
   2 arbtn__fe3 + Reduced FMN => 2 H+ + 2 Fe2+ + 2 aerobactin minus Fe3 + FMN  (cytoplasm)

52. aerobactin reductase
   2 arbtn__fe3 + Reduced riboflavin => 2 H+ + 2 Fe2+ + 2 aerobactin minus Fe3 + Riboflavin  (cytoplasm)

53. aerobactin Fe-loading reaction (spontaneous)
   Fe3+ + aerobactin minus Fe3 => arbtn__fe3  (extracellular)

54. silver transport out via proton antiport
   H+ [extracellular] + silver [cytoplasm] => H+ [cytoplasm] + silver [extracellular]
   Genes: cusC and cusB and cusF and cusA

55. coprogen(Fe(III)) reductase
   FADH2 + 2 coprogen => 2 H+ + 2 Fe2+ + 2 cpgn__un + FAD  (cytoplasm)

56. coprogen unloaded secretion
   H+ [peroxisome] + cpgn__un [cytoplasm] => H+ [cytoplasm] + cpgn__un [peroxisome]

57. coprogen unloaded secretion (extracellular)
   H+ [peroxisome] + cpgn__un [peroxisome] => H+ [cytoplasm] + cpgn__un [extracellular]

58. coprogen Fe-loading reaction (spontaneaous)
   Fe3+ + cpgn__un => coprogen  (extracellular)

59. coprogen(Fe(III)) reductase
   Reduced FMN + 2 coprogen => 2 H+ + 2 Fe2+ + 2 cpgn__un + FMN  (cytoplasm)

60. coprogen(Fe(III)) reductase
   2 coprogen + Reduced riboflavin => 2 H+ + 2 Fe2+ + 2 cpgn__un + Riboflavin  (cytoplasm)

61. tungstate transport via ABC system (periplasm), EC 3.6.3.55
   H2O [cytoplasm] + ATP [cytoplasm] + tungstate [peroxisome] => H+ [cytoplasm] + Phosphate [cytoplasm] + ADP [cytoplasm] + tungstate [cytoplasm]
   Genes: modB and modC and modA

62. molybdate transport via ABC system (periplasm), EC 3.6.3.29
   H2O [cytoplasm] + ATP [cytoplasm] + Molybdate [peroxisome] => H+ [cytoplasm] + Molybdate [cytoplasm] + Phosphate [cytoplasm] + ADP [cytoplasm]
   Genes: (modB and modC and modA) or (cysA and cysW and cysU and sbp) or (cysP and cysA and cysW and cysU)

63. sodium proton antiporter (H:NA is 1.5) (periplasm)
   3 H+ [peroxisome] + 2 Sodium [cytoplasm] => 3 H+ [cytoplasm] + 2 Sodium [peroxisome]
   Genes: nhaB

64. sodium proton antiporter (H:NA is 2) (periplasm)
   2 H+ [peroxisome] + Sodium [cytoplasm] => 2 H+ [cytoplasm] + Sodium [peroxisome]
   Genes: nhaA

65. ammonia reversible transport (periplasm)
   Ammonium [peroxisome] <=> Ammonium [cytoplasm]
   Genes: amtB (can also be spontaneous)

66. phosphate transport via ABC system (uptake, periplasm), EC 3.6.3.27
   H2O [cytoplasm] + ATP [cytoplasm] + Phosphate [peroxisome] => H+ [cytoplasm] + 2 Phosphate [cytoplasm] + ADP [cytoplasm]
   Genes: pstB and pstC and pstS and pstA

67. Magnesium (Mg+2) ABC transporter (ubtake, periplasm), EC 3.6.3.2
   H2O [cytoplasm] + magnesium [peroxisome] + ATP [cytoplasm] => magnesium [cytoplasm] + H+ [cytoplasm] + Phosphate [cytoplasm] + ADP [cytoplasm]
   Genes: mgtA

68. magnesium (Mg+2) transport in/out via proton antiport (periplasm)
   magnesium [peroxisome] + 2 H+ [cytoplasm] <=> magnesium [cytoplasm] + 2 H+ [peroxisome]

69. ferric-dicitrate transport via ABC system (periplasm)
   H2O [cytoplasm] + ATP [cytoplasm] + Fe(III)hydroxamate [peroxisome] => H+ [cytoplasm] + Phosphate [cytoplasm] + ADP [cytoplasm] + Fe(III)hydroxamate [cytoplasm]
   Genes: fhuC and fhuD and fhuB

70. Fe(III)hydroxamate reductase
   Reduced FMN + 2 Fe(III)hydroxamate => 2 H+ + 2 Fe2+ + 2 fe3hox__un + FMN  (cytoplasm)

71. Fe(III)hydroxamate unloaded secretion
   H+ [peroxisome] + fe3hox__un [cytoplasm] => H+ [cytoplasm] + fe3hox__un [peroxisome]

72. Fe(III)hydroxamate unloaded secretion (extracellular)
   H+ [peroxisome] + fe3hox__un [peroxisome] => H+ [cytoplasm] + fe3hox__un [extracellular]

73. Fe(III) hydroxamate Fe-loading reaction (spontaneaous)
   Fe3+ + fe3hox__un => Fe(III)hydroxamate  (extracellular)

74. Fe(III)hydroxamate reductase
   2 Fe(III)hydroxamate + Reduced riboflavin => 2 H+ + 2 Fe2+ + 2 fe3hox__un + Riboflavin  (cytoplasm)

75. Fe(III)hydroxamate reductase
   FADH2 + 2 Fe(III)hydroxamate => 2 H+ + 2 Fe2+ + FAD + 2 fe3hox__un  (cytoplasm)

76. SO2 transport via diffusion (periplasm)
   sulfur dioxide [peroxisome] <=> sulfur dioxide [cytoplasm]

77. sodium transport out via proton antiport (cytoplasm to periplasm)
   H+ [peroxisome] + Sodium [cytoplasm] => H+ [cytoplasm] + Sodium [peroxisome]
   Genes: mdfA or chaA

78. mercury (Hg+2) transport out via proton antiport (periplasm)
   Hg2+ [cytoplasm] + H+ [peroxisome] => Hg2+ [peroxisome] + H+ [cytoplasm]
   Genes: fieF

79. sulfate transport in via proton symport (periplasm to cytoplasm)
   Sulfate [peroxisome] + H+ [peroxisome] => Sulfate [cytoplasm] + H+ [cytoplasm]
   Genes: cysZ

80. calcium / sodium antiporter (1:1)
   Sodium [peroxisome] + Calcium [cytoplasm] <=> Sodium [cytoplasm] + Calcium [peroxisome]
   Genes: yrbG

81. calcium (Ca+2) transport out via proton antiport (periplasm)
   H+ [peroxisome] + Calcium [cytoplasm] => H+ [cytoplasm] + Calcium [peroxisome]
   Genes: chaA

82. magnesium (+2) transport in via diffusion
   magnesium [peroxisome] => magnesium [cytoplasm]
   Genes: corA

83. chloride transport out via proton antiport (2:1) (periplasm)
   2 Chloride [peroxisome] + H+ [cytoplasm] => 2 Chloride [cytoplasm] + H+ [peroxisome]
   Genes: clcA

84. selenatenate transport via ABC system (periplasm)
   Selenate [peroxisome] + H2O [cytoplasm] + ATP [cytoplasm] => Selenate [cytoplasm] + H+ [cytoplasm] + Phosphate [cytoplasm] + ADP [cytoplasm]
   Genes: (cysW and cysA and cysP and cysU) or (cysW and cysA and sbp and cysU)

85. selenate reductase
   Selenate + Menaquinol 8 => H2O + selenite + Menaquinone 8  (cytoplasm)
   Genes: ynfG and ynfH and ynfF and ynfE

86. selenate glutathione reductase
   selenite + 2 H+ + 4 Reduced glutathione => 3 H2O + Oxidized glutathione + Selenodiglutathione  (cytoplasm)

87. selenate glutathione reductase II
   H+ + NADPH + Selenodiglutathione => Reduced glutathione + NADP+ + Glutathiolselenolate  (cytoplasm)

88. arsenate reductase, EC 1.20.4.1
   arsenate + 2 Reduced glutathione => arsenite + H2O + Oxidized glutathione  (cytoplasm)
   Genes: grxB and arsC

89. selenate glutathione reductase III
   NADPH + Glutathiolselenolate => Selenide + Reduced glutathione + NADP+  (cytoplasm)

90. dicitrate Fe(III) binding (spontaneous)
   2 Citrate + Fe3+ => Fe(III)dicitrate  (extracellular)

91. chloride ion transport in via diffusion (periplasm)
   Chloride [peroxisome] => Chloride [cytoplasm]
   Genes: clcB

92. phosphate export via facillated diffusion (periplasm)
   Phosphate [cytoplasm] => Phosphate [peroxisome]
   Genes: yjbB

93. selenite ABC transporter (periplasm)
   H2O [cytoplasm] + selenite [peroxisome] + ATP [cytoplasm] => selenite [cytoplasm] + H+ [cytoplasm] + Phosphate [cytoplasm] + ADP [cytoplasm]
   Genes: (cysW and cysA and cysP and cysU) or (cysW and cysA and sbp and cysU)

94. Ferric-dicitrate reductase via nadph
   NADPH + 2 Fe(III)dicitrate => 4 Citrate + H+ + 2 Fe2+ + NADP+  (cytoplasm)
   Genes: nfeF

95. aminoalkylphosphonate N-acetyltransferase
   aminomethylphosphonate + Acetyl-CoA => 2-N-acetamidomethylphosphonate + CoA  (cytoplasm)
   Genes: phnO

96. potassium transport in via proton symport (periplasm)
   H+ [peroxisome] + potassium [peroxisome] => H+ [cytoplasm] + potassium [cytoplasm]
   Genes: (trkH and sapD and trkA) or kch or (sapD and trkG and trkA) or kup

97. potassium transport out via proton antiport (periplasm)
   H+ [peroxisome] + potassium [cytoplasm] => H+ [cytoplasm] + potassium [peroxisome]
   Genes: kefB or kefC or chaA or mdfA

98. Potassium ABC transporter (periplasm), EC 3.6.3.10, 3.6.3.12
   H2O [cytoplasm] + potassium [peroxisome] + ATP [cytoplasm] => H+ [cytoplasm] + potassium [cytoplasm] + Phosphate [cytoplasm] + ADP [cytoplasm]
   Genes: (kdpA and kdpB and kdpC) or (kdpA and kdpC and kdpB and kdpF)

99. cadmium (Cd+2) transport out via proton antiport (periplasm)
   H+ [peroxisome] + Cadmium [cytoplasm] => H+ [cytoplasm] + Cadmium [peroxisome]
   Genes: fieF or zitB

100. cadmium (+2) transport in via permease (no H+)
   Cadmium [peroxisome] => Cadmium [cytoplasm]
   Genes: zupT

101. Cadmium (Cd+2) ABC transporter (periplasm), EC 3.6.3.3, 3.6.3.46
   H2O [cytoplasm] + ATP [cytoplasm] + Cadmium [cytoplasm] => H+ [cytoplasm] + Phosphate [cytoplasm] + ADP [cytoplasm] + Cadmium [peroxisome]
   Genes: zntA

102. zinc (Zn+2) transport via ABC system (periplasm), EC 3.6.3.5
   H2O [cytoplasm] + Zinc [peroxisome] + ATP [cytoplasm] => H+ [cytoplasm] + Zinc [cytoplasm] + Phosphate [cytoplasm] + ADP [cytoplasm]
   Genes: znuB and znuC and znuA

103. Zinc (Zn+2) ABC transporter, efflux (periplasm), EC 3.6.3.5
   H2O [cytoplasm] + Zinc [cytoplasm] + ATP [cytoplasm] => H+ [cytoplasm] + Zinc [peroxisome] + Phosphate [cytoplasm] + ADP [cytoplasm]
   Genes: zntA

104. zinc transport in via permease (no H+)
   Zinc [peroxisome] => Zinc [cytoplasm]
   Genes: zupT

105. zinc (Zn+2) transport out via proton antiport (periplasm)
   H+ [peroxisome] + Zinc [cytoplasm] => H+ [cytoplasm] + Zinc [peroxisome]
   Genes: fieF or zitB

106. nickel transport via ABC system (uptake, periplasm), EC 3.6.3.24
   H2O [cytoplasm] + ATP [cytoplasm] + nickel [peroxisome] => H+ [cytoplasm] + Phosphate [cytoplasm] + ADP [cytoplasm] + nickel [cytoplasm]
   Genes: (nikE and nikA and nikD and nikB and nikC) or mgtA

107. Nickle (Ni+2) ABC transporter (periplasm), EC 3.6.3.24
   H2O [cytoplasm] + ATP [cytoplasm] + nickel [cytoplasm] => H+ [cytoplasm] + Phosphate [cytoplasm] + ADP [cytoplasm] + nickel [peroxisome]
   Genes: zntA

108. nickel (+2) transport in via permease (no H+)
   nickel [peroxisome] => nickel [cytoplasm]
   Genes: corA

109. nickle (Ni+2) transport out via proton antiport (periplasm)
   H+ [peroxisome] + nickel [cytoplasm] => H+ [cytoplasm] + nickel [peroxisome]
   Genes: fieF or zitB

110. nitrite transport in via proton symport, reversible (periplasm)
   Nitrite [peroxisome] + H+ [peroxisome] <=> Nitrite [cytoplasm] + H+ [cytoplasm]
   Genes: narK or nirC

111. nitrate transport in via nitrite antiport (periplasm)
   Nitrite [cytoplasm] + Nitrate [peroxisome] => Nitrite [peroxisome] + Nitrate [cytoplasm]
   Genes: narK or narU

112. Cobalt (Co+2) ABC transporter (periplasm)
   H2O [cytoplasm] + ATP [cytoplasm] + Co2+ [cytoplasm] => H+ [cytoplasm] + Phosphate [cytoplasm] + ADP [cytoplasm] + Co2+ [peroxisome]
   Genes: zntA

113. cobalt transport in via permease (no H+)
   Co2+ [peroxisome] => Co2+ [cytoplasm]
   Genes: zupT or corA

114. cobalt (Co+2) transport out via proton antiport (periplasm)
   H+ [peroxisome] + Co2+ [cytoplasm] => H+ [cytoplasm] + Co2+ [peroxisome]
   Genes: zitB or fieF

115. manganese transport in via permease (no H+)
   Mn2+ [peroxisome] => Mn2+ [cytoplasm]
   Genes: zupT

116. manganese (Mn+2) transport out via proton antiport (periplasm)
   H+ [peroxisome] + Mn2+ [cytoplasm] => H+ [cytoplasm] + Mn2+ [peroxisome]
   Genes: fieF or zitB

Subsystem: Inorganic Ion Transport and Metabolism